AGORA2 Escherichia coli KTE3: Inositol phosphate metabolism
Organism: Escherichia coli KTE3
9 reactions and 9 genes.

reaction | equation | compartment | EC | gene rule | PMID
1-Phosphatidyl-1D-Myo-Inositol-3, 4-Bisphosphate 4-Phosphohydrolase | Water + 1-phosphatidyl-1D-myo-inositol 3,4-bisphosphate(5-) -> 1-phosphatidyl-1D-myo-inositol 3-phosphate(3-) + hydrogenphosphate | cytosol | 3.1.3.66 | WAU_RS21890 | -
Inositol-1, 4, 5-Trisphosphate 3-Kinase | ATP + 1D-myo-inositol 1,4,5-trisphosphate(6-) -> ADP + proton + 1D-myo-inositol 1,3,4,5-tetrakisphosphate(8-) | cytosol | - | WAU_RS16230 or WP_000570549.1 | -
Myo-Inositol 1-Phosphatase | Water + 1D-myo-inositol 1-phosphate(2-) -> myo-inositol + hydrogenphosphate | cytosol | 3.1.3.25 | WAU_RS08395 | -
Inositol-3, 4-Bisphosphate 4-Phosphatase | Water + 1D-myo-Inositol 3,4-bisphosphate -> 1D-myo-inositol 3-phosphate(2-) + hydrogenphosphate | cytosol | 3.1.3.66 | WAU_RS21890 | -
Myo-Inositol 3-Phosphatase | Water + 1D-myo-inositol 3-phosphate(2-) -> myo-inositol + hydrogenphosphate | cytosol | 3.1.3.25 | WAU_RS08395 | -
Myo-Inositol 4-Phosphatase | Water + 1D-myo-inositol 4-phosphate(2-) -> myo-inositol + hydrogenphosphate | cytosol | 3.1.3.25 | WAU_RS08395 | -
myo-Inositol-hexakisphosphate 6-phosphohydrolase | Water + myo-inositol hexakisphosphate(12-) <-> myo-inositol 1,3,4,5,6-pentakisphosphate(10-) + hydrogenphosphate | cytosol | - | WAU_RS20685 or WP_001132964.1 | -
Phosphatidylinositol-3,4,5-trisphosphate 3-phosphohydrolase | Water + 1-phosphatidyl-1D-myo-inositol 3,4,5-trisphosphate(7-) <-> phosphatidylinositol 4,5-bisphosphate + hydrogenphosphate | cytosol | - | WP_000491495.1 | -
ATP:1-phosphatidyl-1D-myo-inositol-4-phosphate 5-phosphotransferase | ATP + 1-phosphatidyl-1D-myo-inositol 4-phosphate(3-) <-> ADP + proton + phosphatidylinositol 4,5-bisphosphate | cytosol | - | WP_000193383.1 or WP_000818618.1 | -

Genes: WAU_RS21890, WAU_RS16230, WP_000570549.1, WAU_RS08395, WAU_RS20685, WP_001132964.1, WP_000491495.1, WP_000193383.1, WP_000818618.1